Lactobacillus salivarius strain L21 (Tjmoutinho/Lactobacillus): Glycerolipid metabolism
Organism: Ligilactobacillus salivarius
4 reactions and 7 genes.
The model file names no subsystems; reactions are grouped by the subsystem or pathway that their identifiers have in BiGG, VMH, KEGG or MetaCyc, so a group may be only a fragment of its pathway.

- NAD + Glycerol ⇌ NADH + H+ + Glycerone in the cytosol. glycerol:NAD+ 2-oxidoreductase (EC 1.1.1.6), encoded by 1624__SBML_DOT3SBML_DOT__peg_._685 or 1624__SBML_DOT3SBML_DOT__peg_._685.
- ATP + Glycerone ⇌ ADP + H+ + Glycerone-phosphate in the cytosol. ATP:glycerone phosphotransferase (EC 2.7.1.29), encoded by 1624__SBML_DOT3SBML_DOT__peg_._1215.
- ATP + Glycerol ⇌ ADP + H+ + Glycerol-3-phosphate in the cytosol. ATP:glycerol 3-phosphotransferase (EC 2.7.1.30), encoded by 1624__SBML_DOT3SBML_DOT__peg_._1740.
- NAD + Glycerol ⇌ NADH + H+ + D-Glyceraldehyde in the cytosol. Glycerol:NAD+ oxidoreductase (EC 1.1.1.-, 1.1.1.1, 1.1.1.21), encoded by 1624__SBML_DOT3SBML_DOT__peg_._1416 or 1624__SBML_DOT3SBML_DOT__peg_._1511 or 1624__SBML_DOT3SBML_DOT__peg_._1603 or 1624__SBML_DOT3SBML_DOT__peg_._1701.

Genes: 1624__SBML_DOT3SBML_DOT__peg_._685, 1624__SBML_DOT3SBML_DOT__peg_._1740, 1624__SBML_DOT3SBML_DOT__peg_._1416, 1624__SBML_DOT3SBML_DOT__peg_._1511, 1624__SBML_DOT3SBML_DOT__peg_._1603, 1624__SBML_DOT3SBML_DOT__peg_._1701, 1624__SBML_DOT3SBML_DOT__peg_._1215